Pathway: Propanoate metabolism - Wolbachia endosymbiont of Frankliniella intonsa
KEGG pathway wend00640
Organism: Wolbachia endosymbiont of Frankliniella intonsa (Prokaryotes > Bacteria > Alphaproteobacteria > Wolbachia)
The steps and any description are KEGG's general ones. This genome's genes are matched to them by orthology.
Class: Metabolism > Carbohydrate metabolism

## Reactions
  Propanoyl-CoA => (S)-Methylmalonyl-CoA. ATP + Propanoyl-CoA + HCO3- <=> ADP + Orthophosphate + (S)-Methylmalonyl-CoA (R01859, EC 6.4.1.3). Catalysed by propionyl-CoA carboxylase alpha subunit: M3L71_02290; propionyl-CoA carboxylase beta subunit: M3L71_07050.
  Enzyme N6-(dihydrolipoyl)lysine => Enzyme N6-(lipoyl)lysine. Enzyme N6-(dihydrolipoyl)lysine + NAD+ <=> Enzyme N6-(lipoyl)lysine + NADH + H+ (R07618, EC 1.8.1.4). Catalysed by dihydrolipoyl dehydrogenase: lpdA (M3L71_05925), lpdA (M3L71_07090).
  Malonyl-CoA => Acetyl-CoA. Malonyl-CoA <=> Acetyl-CoA + CO2 (R00233, EC 4.1.1.9). Catalysed by malonyl-CoA decarboxylase: M3L71_06835.
  Succinate <=> Succinyl-CoA. ATP + Succinate + CoA <=> ADP + Orthophosphate + Succinyl-CoA (R00405, EC 6.2.1.5). Catalysed by succinyl-CoA synthetase alpha subunit: sucD (M3L71_07180); succinyl-CoA synthetase beta subunit: sucC (M3L71_07175).
